Plant polysaccharide degradation in Enterococcus faecalis SF24396
Subsystem of AGORA2 Enterococcus faecalis SF24396, a genome-scale metabolic model of Enterococcus faecalis SF24396, version 2.01. It holds 3 reactions.

reaction | equation | compartment | EC | gene rule | PMID
KESTOASEe: Beta-2-1 fructan degradation, extracellular | 2 H2O + Kestose (2 fru, 1 glc inulin-type fructo-oligosaccharide) => 2 D-Fructose + D-glucose | extracellular space | 3.2.1.65 | - | -
KESTOPTASEe: Beta-2-1 fructan degradation, extracellular | 4 H2O + Kestopentaose (4 fru, 1 glc inulin-type fructo-oligosaccharide) => 4 D-Fructose + D-glucose | extracellular space | 3.2.1.65 | - | -
KESTOTTRASEe: Beta-2-1 fructan degradation, extracellular | 3 H2O + Kestotetraose (3 fru, 1 glc inulin-type fructo-oligosaccharide) => 3 D-Fructose + D-glucose | extracellular space | 3.2.1.65 | - | -